Gut microbiome atlas model msp_0208: Tryptophan metabolism
Organism: [Ruminococcus] sp. Marseille-P328 & Blautia sp. 2789STDY5608844 & sp. 2789STDY5608844 (metagenomic species pangenome msp_0208)
4 reactions.
The model file names no subsystems; reactions are grouped by the subsystem or pathway that their identifiers have in BiGG, VMH, KEGG or MetaCyc, so a group may be only a fragment of its pathway.

1. Indole-3-acetaldehyde:NAD+ oxidoreductase (rxn01937), EC 1.2.1.3
   H2O + NAD + Indoleacetaldehyde -> NADH + 2 H+ + Indoleacetate  (cytosol)

2. 3-Indoleacetonitrile aminohydrolase (rxn02219), EC 3.5.5.1
   2 H2O + 3-Indoleacetonitrile <-> NH3 + Indoleacetate  (cytosol)

3. Indole-3-acetamide amidohydrolase (rxn02222), EC 3.5.1.4
   H2O + Indole-3-acetamide -> NH3 + Indoleacetate  (cytosol)

4. 5-Hydroxyindoleacetaldehyde:NAD+ oxidoreductase (rxn03354), EC 1.2.1.3
   H2O + NAD + 5-Hydroxyindoleacetaldehyde -> NADH + 2 H+ + 5-Hydroxyindoleacetate  (cytosol)